One subsystem of AraGEM (desmondlun/MOST), a genome-scale metabolic model of Arabidopsis thaliana: 21 reactions and 31 genes.

1. tRNA synthetase class I (W and Y) family protein, EC 6.1.1.1
   ATP_c + L-Tyrosine + tRNA(Tyr)_c => AMP_c + Pyrophosphate_c + L-Tyrosyl-tRNA(Tyr)_c  (cytosol)
   Genes: AT2G33840 or EMB2768 [AT3G02660]

2. aminoacyl-tRNA synthetase family protein, EC 6.1.1.7
   ATP_c + L-Alanine_c + tRNA(Ala)_c <=> AMP_c + Pyrophosphate_c + L-Alanyl-tRNA_c  (cytosol)
   Genes: ALATS [AT1G50200]

3. arginyl-tRNA synthetase, putative / arginine--tRNA ligase, putative, EC 6.1.1.19
   ATP_c + L-Arginine + tRNA(Arg)_c <=> AMP_c + Pyrophosphate_c + L-Arginyl-tRNA(Arg)_c  (cytosol)

4. asparaginyl-tRNA synthetase, cytoplasmic, putative / asparagine-tRNA ligase, putative, EC 6.1.1.22
   ATP_c + L-Asparagine + tRNA(Asn)_c => AMP_c + Pyrophosphate_c + L-Asparaginyl-tRNA(Asn)_c  (cytosol)
   Genes: SYNC3 [AT1G70980] or NS2 [AT3G07420] or NS1 [AT4G17300] or SYNC1 [AT5G56680]

5. tRNA synthetase class I (C) family protein, EC 6.1.1.16
   ATP_c + L-Cysteine + tRNA(Cys)_c => AMP_c + Pyrophosphate_c + L-Cysteinyl-tRNA(Cys)_c  (cytosol)
   Genes: SYCO ARATH [AT2G31170] or AT3G56300 or AT5G38830

6. glutamine-tRNA ligase, putative / glutaminyl-tRNA synthetase, putative / GlnRS, putative, EC 6.1.1.18
   ATP_c + L-Glutamine_c + tRNA(Gln)_c => AMP_c + Pyrophosphate_c + Glutaminyl-tRNA(Gln)_c  (cytosol)
   Genes: OVA9 [AT1G25350]

7. tRNA synthetase class II (G, H, P and S) family protein, EC 6.1.1.14
   ATP_c + Glycine_c + tRNA(Gly)_c => AMP_c + Pyrophosphate_c + Glycyl-tRNA(Gly)_c  (cytosol)
   Genes: AT1G29870 or AT1G29880

8. histidyl-tRNA synthetase, putative / histidine--tRNA ligase, putative, EC 6.1.1.21
   ATP_c + L-Histidine + tRNA(His)_c => AMP_c + Pyrophosphate_c + L-Histidyl-tRNA(His)_c  (cytosol)
   Genes: AT3G02760 or HRS1 [AT3G46100]

9. isoleucyl-tRNA synthetase, putative / isoleucine--tRNA ligase, putative, EC 6.1.1.5
   ATP_c + L-Isoleucine + tRNA(Ile)_c => AMP_c + Pyrophosphate_c + L-Isoleucyl-tRNA(Ile)_c  (cytosol)
   Genes: AT4G10320

10. tRNA synthetase class I (I, L, M and V) family protein, EC 6.1.1.4
   ATP_c + L-Leucine + tRNA(Leu)_c => AMP_c + Pyrophosphate_c + L-Leucyl-tRNA(Leu)_c  (cytosol)
   Genes: EMB2369 [AT4G04350]

11. lysyl-tRNA synthetase, putative / lysine--tRNA ligase, putative, EC 6.1.1.6
   ATP_c + L-Lysine + tRNA(Lys)_c => AMP_c + Pyrophosphate_c + L-Lysyl-tRNA(Lys)_c  (cytosol)
   Genes: ATKRS-1 [AT3G11710] or OVA5 [AT3G13490]

12. methionyl-tRNA synthetase / methionine--tRNA ligase / MetRS (cpMetRS), EC 6.1.1.10
   ATP_c + L-Methionine + tRNA(Met)_c => AMP_c + Pyrophosphate_c + L-Methionyl-tRNA(Met)_c  (cytosol)
   Genes: OVA1 [AT3G55400] or AT4G13780

13. formyltransferase, putative, EC 2.1.2.9
   L-Methionyl-tRNA(Met)_c + 10-Formyltetrahydrofolate => Tetrahydrofolate + N-Formylmethionyl-tRNA  (cytosol)
   Genes: pde194 [AT1G66520]

14. tRNA synthetase beta subunit family protein, EC 6.1.1.20
   ATP_c + L-Phenylalanine + tRNA(Phe)_c => AMP_c + Pyrophosphate_c + L-Phenylalanyl-tRNA(Phe)_c  (cytosol)
   Genes: AT1G72550 or AT3G58140 or AT4G39280

15. tRNA synthetase class II (G, H, P and S) family protein, EC 6.1.1.15
   ATP_c + L-Proline + tRNA(Pro)_c => AMP_c + Pyrophosphate_c + L-Prolyl-tRNA(Pro)_c  (cytosol)
   Genes: OVA6 [AT5G52520]

16. seryl-tRNA synthetase, putative / serine--tRNA ligase, putative, EC 6.1.1.11
   ATP_c + L-Serine_c + tRNA(Ser)_c => AMP_c + Pyrophosphate_c + L-Seryl-tRNA(Ser)_c  (cytosol)
   Genes: AT5G27470

17. threonyl-tRNA synthetase, EC 6.1.1.3
   ATP_c + L-Threonine + tRNA(Thr)_c => AMP_c + Pyrophosphate_c + L-Threonyl-tRNA(Thr)_c  (cytosol)
   Genes: AT5G26830

18. tRNA synthetase class I (W and Y) family protein, EC 6.1.1.2
   ATP_c + L-Tryptophan + tRNA(Trp)_c => AMP_c + Pyrophosphate_c + L-Tryptophanyl-tRNA(Trp)_c  (cytosol)
   Genes: AT3G04600

19. valyl-tRNA synthetase / valine--tRNA ligase (VALRS), EC 6.1.1.9
   ATP_c + L-Valine + tRNA(Val)_c => AMP_c + Pyrophosphate_c + L-Valyl-tRNA(Val)_c  (cytosol)
   Genes: TWN2 [AT1G14610] or DHAR3 [AT5G16710]

20. aspartyl-tRNA synthetase, putative / aspartate--tRNA ligase, putative, EC 6.1.1.23
   tRNA(Asp) + L-Aspartate_c + ATP_c => L-Aspartyl-tRNA(Asp) + Pyrophosphate_c + AMP_c  (cytosol)

21. glutamate-tRNA ligase (glutamyl-tRNA synthetase) (GluRS), putative, EC 6.1.1.24
   tRNA(Glu)_c + L-Glutamate_c + ATP_c => L-Glutamyl-tRNA(Glu)_c + Pyrophosphate_c + AMP_c  (cytosol)

Subsystem: Aminoacyl-tRNA biosynthesis